Path2Models BMID000000142189: Nitrogen metabolism
Organism: Candidatus Arthromitus sp. SFB-mouse-Yit
4 reactions and 3 genes.
The model assigns no subsystems; reactions are grouped by the KEGG pathway of their KEGG reaction, so a group may be only a fragment of its pathway. Arrows are two-way because the pipeline did not curate directions.

- H2O + NADP(+) + L-glutamate <=> H(+) + NH4(+) + 2-oxoglutarate + NADPH in the intracellular. L-Glutamate:NADP+ oxidoreductase (deaminating) (EC 1.4.1.13, 1.4.1.2, 1.4.1.3, 1.4.1.4), encoded by MOUSESFB_1142 or MOUSESFB_0721. KEGG R00248.
- H2O + NAD(+) + L-glutamate <=> H(+) + NADH(2-) + NH4(+) + 2-oxoglutarate in the intracellular. L-glutamate:NAD+ oxidoreductase (deaminating) (EC 1.4.1.2, 1.4.1.3, 1.4.1.4), encoded by MOUSESFB_1142 or MOUSESFB_0721. KEGG R00243.
- H(+) + NADH(2-) + 2-oxoglutarate + L-glutamine zwitterion <=> NAD(+) + 2 L-glutamate in the intracellular. L-glutamate:NAD+ oxidoreductase (transaminating) (EC 1.4.1.14), encoded by MOUSESFB_0721 or MOUSESFB_1142 or MOUSESFB_0081. KEGG R00093.
- H(+) + 2-oxoglutarate + L-glutamine zwitterion + NADPH <=> NADP(+) + 2 L-glutamate in the intracellular. L-Glutamate:NADP+ oxidoreductase (transaminating) (EC 1.4.1.13), encoded by MOUSESFB_0721 or MOUSESFB_1142 or MOUSESFB_0081. KEGG R00114.

Genes: MOUSESFB_1142, MOUSESFB_0721, MOUSESFB_0081